Folate metabolism in Streptococcus mitis bv 2 str F0392
Subsystem of AGORA2 Streptococcus mitis bv 2 str F0392, a genome-scale metabolic model of Streptococcus mitis bv 2 str F0392, version 2.01. It holds 26 reactions and 30 genes.

1. 4-amino-4-deoxychorismate synthase, EC 2.6.1.85
   chorismate + L-glutamine => 4-amino-4-deoxychorismate + L-glutamate  (cytosol)
   Genes: 768726.4.1648_22.peg or 768726.4.687_21.peg

2. 4-aminobenzoate synthase, EC 4.1.3.38
   4-amino-4-deoxychorismate => 4-Aminobenzoate + H+ + Pyruvate  (cytosol)
   Genes: 768726.4.1648_22.peg

3. dihydropteroate synthase, EC 2.5.1.15
   2-Amino-4-hydroxy-6-hydroxymethyl-7,8-dihydropteridine + 4-Aminobenzoate => Dihydropteroate + H2O  (cytosol)
   Genes: (HMPREF9178_RS09755 or WP_000066039.1) or WP_000769899.1

4. dihydrofolate synthase, EC 6.3.2.12
   ATP + Dihydropteroate + L-glutamate => ADP + 7,8-Dihydrofolate + H+ + phosphate  (cytosol)
   Genes: 768726.4.1352_11_19.peg or 768726.4.1432_11_19.peg

5. dihydrofolate reductase, EC 1.5.1.3
   7,8-Dihydrofolate + NADP+ <=> Folate + NADPH  (cytosol)
   Genes: HMPREF9178_RS05370 or WP_000162311.1 or HMPREF9178_RS06380

6. Dihydrofolate Reductase, EC 1.5.1.3
   7,8-Dihydrofolate + H+ + NADPH <=> NADP+ + 5,6,7,8-Tetrahydrofolate  (cytosol)
   Genes: 768726.4.594_12.peg or 768726.4.796_12.peg

7. 5-Formyltetrahydrofolate:L-glutamate N-formiminotransferase
   5-formyltetrahydrofolate(2-) + L-glutamate <=> H+ + N-Formyl-L-glutamate + 5,6,7,8-Tetrahydrofolate  (cytosol)
   Genes: HMPREF9178_RS06515 or WP_000163665.1

8. TetrahydrofolateL-glutamate gamma-ligase (ADP-forming), EC 6.3.2.17
   ATP + L-glutamate + 5,6,7,8-Tetrahydrofolate => ADP + H+ + phosphate + Tetrahydrofolyl-[Glu](2)  (cytosol)
   Genes: 768726.4.1352_11_19.peg or 768726.4.1432_11_19.peg

9. Formate-Tetrahydrofolate Ligase, EC 6.3.2.17
   ATP + Formate + 5,6,7,8-Tetrahydrofolate => 10-Formyltetrahydrofolate + ADP + phosphate  (cytosol)
   Genes: WP_000845245.1 or HMPREF9178_RS04050

10. Folylpolyglutamate Synthetase (10Fthf), EC 6.3.2.17
   10-Formyltetrahydrofolate + ATP + 4 L-glutamate => 10-formyltetrahydrofolate-[Glu](5) + ADP + 3 H2O + H+ + phosphate  (cytosol)
   Genes: (HMPREF9178_RS09355 or WP_004246063.1 or WP_000464349.1 or HMPREF9178_RS09760) and (HMPREF9178_RS09355 or HMPREF9178_RS09760)

11. Methenyltetrahydrofolate Cyclohydrolase, EC 3.5.4.9
   H2O + 5,10-Methenyltetrahydrofolate <=> 10-Formyltetrahydrofolate + H+  (cytosol)
   Genes: (HMPREF9178_RS04050 or WP_000845245.1) or (HMPREF9178_RS11320 and HMPREF9178_RS11320)

12. Glutamate formiminotransferase (EC 2.1.2.5) @ Glutamate formyltransferase
   5-Formiminotetrahydrofolate + L-glutamate <=> N-Formimidoyl-L-glutamate + H+ + 5,6,7,8-Tetrahydrofolate  (cytosol)
   Genes: HMPREF9178_RS06515 or WP_000163665.1

13. Glycine Cleavage System, EC 2.1.2.10
   Glycine + NAD+ + 5,6,7,8-Tetrahydrofolate => CO2 + 5,10-Methylenetetrahydrofolate + NADH + Ammonium  (cytosol)
   Genes: WP_000717477.1 or HMPREF9178_RS08335

14. methylenetetrahydrofolate reductase NADPH2, EC 1.5.1.20
   5-Methyltetrahydrofolate + NADP+ <=> 2 H+ + 5,10-Methylenetetrahydrofolate + NADPH  (cytosol)
   Genes: HMPREF9178_RS06400

15. Methylenetetrahydrofolate Dehydrogenase (NADP), EC 1.5.1.5
   5,10-Methylenetetrahydrofolate + NADP+ <=> 5,10-Methenyltetrahydrofolate + NADPH  (cytosol)
   Genes: HMPREF9178_RS11320 and HMPREF9178_RS11320

16. aminomethyltransferase
   5-formyltetrahydrofolate(2-) + H+ <=> H2O + 5,10-Methenyltetrahydrofolate  (cytosol)
   Genes: HMPREF9178_RS08335 or WP_000717477.1

17. rxn03005
   N2-Formyl-N1-(5-phospho-D-ribosyl)glycinamide + 2 H+ + 5,6,7,8-Tetrahydrofolate <=> N1-(5-Phospho-D-ribosyl)glycinamide + H2O + 5,10-Methenyltetrahydrofolate  (cytosol)
   Genes: HMPREF9178_RS08335 or WP_000717477.1

18. dihydropteroate synthase, EC 2.5.1.15
   2-Amino-4-hydroxy-6-hydroxymethyl-7,8-dihydropteridine diphosphate + 4-Aminobenzoate => Dihydropteroate + Diphosphate  (cytosol)
   Genes: 768726.4.1431.peg

19. Meso-diaminopimelate D-dehydrogenase, EC 1.4.1.16
   meso-2,6-Diaminoheptanedioate + H2O + NADP+ <=> H+ + L-2-Amino-6-oxopimelate + NADPH + Ammonium  (cytosol)
   Genes: 768726.4.1456.peg

20. dihydroneopterin aldolase, EC 4.1.2.25
   Dihydroneopterin => 2-Amino-4-hydroxy-6-hydroxymethyl-7,8-dihydropteridine + glycolaldehyde  (cytosol)
   Genes: 768726.4.1434_7.peg

21. 2-amino-4-hydroxy-6-hydroxymethyldihydropteridine diphosphokinase, EC 2.7.6.3
   2-Amino-4-hydroxy-6-hydroxymethyl-7,8-dihydropteridine + ATP => 2-Amino-4-hydroxy-6-hydroxymethyl-7,8-dihydropteridine diphosphate + AMP + H+  (cytosol)
   Genes: 768726.4.1434_7.peg

22. 5-Formethyltetrahydrofolate Cyclo-Ligase, EC 6.3.3.2
   5-formyltetrahydrofolate(2-) + ATP => ADP + 5,10-Methenyltetrahydrofolate + phosphate  (cytosol)
   Genes: WP_000642761.1 or HMPREF9178_RS07870

23. GTP 7, 8-8, 9-Dihydrolase, EC 3.5.4.16
   GTP + H2O => Formamidopyrimidine nucleoside triphosphate  (cytosol)
   Genes: HMPREF9178_RS09765

24. Formamidopyrimidine Nucleoside Triphosphate 7, 8-8, 9-Dihydrolase, EC 3.5.4.16
   Formamidopyrimidine nucleoside triphosphate + H2O => 2,5-Diaminopyrimidine nucleoside triphosphate + Formate + H+  (cytosol)
   Genes: HMPREF9178_RS09765

25. GTP 7, 8-8, 9-Dihydrolase, EC 3.5.4.16
   2,5-Diaminopyrimidine nucleoside triphosphate => 2,5-Diamino-6-(5-triphosphoryl-3,4-trihydroxy-2-oxopentyl)- amino-4-oxopyrimidine  (cytosol)
   Genes: HMPREF9178_RS09765

26. 2-Amino-4-Hydroxy-6- (Erythro-1, 2, 3-Trihydroxypropyl) Dihydropteridine Triphosphate 7, 8-8, 9-Dihydrolase, EC 3.5.4.16
   7,8-dihydroneopterin 3-triphosphate(4-) + H2O => 2,5-Diamino-6-(5-triphosphoryl-3,4-trihydroxy-2-oxopentyl)- amino-4-oxopyrimidine  (cytosol)
   Genes: HMPREF9178_RS09765